AGORA2 Acinetobacter baumannii 6013113: Transport, periplasmatic (part 2 of 2)
Organism: Acinetobacter baumannii 6013113
283 reactions.

140. Glycyl-L-proline transport via ABC system, periplasmatic
   ATP [cytosol] + Glycylproline [periplasm] + H2O [cytosol] -> ADP [cytosol] + Glycylproline [cytosol] + H+ [cytosol] + phosphate [cytosol]

141. Glycyl-L-tyrosine diffusion extracellular to periplasm
   Glycyl-L-tyrosine [extracellular space] <-> Glycyl-L-tyrosine [periplasm]

142. Glycyl-L-tyrosine transport via ABC system, periplasmatic
   ATP [cytosol] + Glycyl-L-tyrosine [periplasm] + H2O [cytosol] -> ADP [cytosol] + Glycyl-L-tyrosine [cytosol] + H+ [cytosol] + phosphate [cytosol]

143. Glycine diffusion extracellular to periplasm
   Glycine [extracellular space] <-> Glycine [periplasm]

144. Glycine Reversible Transport via Proton Symport, periplasmatic
   Glycine [periplasm] + H+ [periplasm] <-> Glycine [cytosol] + H+ [cytosol]

145. Water diffusion extracellular to periplasm
   H2O [extracellular space] <-> H2O [periplasm]

146. H2O Transport via Diffusion, periplasmatic
   H2O [periplasm] <-> H2O [cytosol]

147. Malonate diffusion extracellular to periplasm
   Malonate [extracellular space] <-> Malonate [periplasm]

148. Transport of malonate [extraorganism-cytosol](secondary symport), periplasmatic
   Malonate [periplasm] + Sodium [periplasm] <-> Malonate [cytosol] + Sodium [cytosol]

149. Hexadecanoate (n-C16:0) diffusion extracellular to periplasm
   Hexadecanoate (n-C16:0) [extracellular space] <-> Hexadecanoate (n-C16:0) [periplasm]

150. Hexadecanoate transport via proton symport, periplasmatic
   H+ [periplasm] + Hexadecanoate (n-C16:0) [periplasm] -> H+ [cytosol] + Hexadecanoate (n-C16:0) [cytosol]

151. hexanesulfonate diffusion extracellular to periplasm
   hexanesulfonate [extracellular space] <-> hexanesulfonate [periplasm]

152. hexanesulfonate transport via ABC system, periplasmatic
   ATP [cytosol] + H2O [cytosol] + hexanesulfonate [periplasm] -> ADP [cytosol] + H+ [cytosol] + hexanesulfonate [cytosol] + phosphate [cytosol]

153. Mercury (Hg+2) ABC transporter, periplasmatic
   ATP [cytosol] + H2O [cytosol] + Hg2+ [cytosol] -> ADP [cytosol] + H+ [cytosol] + Hg2+ [periplasm] + phosphate [cytosol]

154. Hg2+ diffusion extracellular to periplasm
   Hg2+ [extracellular space] <-> Hg2+ [periplasm]

155. L-histidine diffusion extracellular to periplasm
   L-histidine [extracellular space] <-> L-histidine [periplasm]

156. L-histidine transport via ABC system, periplasmatic, EC 3.6.3.21
   ATP [cytosol] + H2O [cytosol] + L-histidine [periplasm] -> ADP [cytosol] + H+ [cytosol] + L-histidine [cytosol] + phosphate [cytosol]

157. L-histidine reversible transport via proton symport, periplasmatic
   H+ [periplasm] + L-histidine [periplasm] <-> H+ [cytosol] + L-histidine [cytosol]

158. Hypoxanthine diffusion extracellular to periplasm
   Hypoxanthine [extracellular space] <-> Hypoxanthine [periplasm]

159. Hypoxanthine Transport, periplasmatic
   Hypoxanthine [periplasm] <-> Hypoxanthine [cytosol]

160. proton diffusion extracellular to periplasm
   H+ [extracellular space] <-> H+ [periplasm]

161. L-isoleucine diffusion extracellular to periplasm
   L-isoleucine [extracellular space] <-> L-isoleucine [periplasm]

162. L-isoleucine reversible transport via proton symport, periplasmatic
   H+ [periplasm] + L-isoleucine [periplasm] <-> H+ [cytosol] + L-isoleucine [cytosol]

163. Isethionic acid diffusion extracellular to periplasm
   Isethionic acid [extracellular space] <-> Isethionic acid [periplasm]

164. isethionate transport via ABC system, periplasmatic
   ATP [cytosol] + H2O [cytosol] + Isethionic acid [periplasm] -> ADP [cytosol] + H+ [cytosol] + Isethionic acid [cytosol] + phosphate [cytosol]

165. D-lactate diffusion extracellular to periplasm
   D-lactate [extracellular space] <-> D-lactate [periplasm]

166. D-Lactate Transport via Proton Symport, periplasmatic
   H+ [periplasm] + D-lactate [periplasm] <-> H+ [cytosol] + D-lactate [cytosol]

167. L-lactate diffusion extracellular to periplasm
   L-lactate [extracellular space] <-> L-lactate [periplasm]

168. L-Lactate Reversible Transport via Proton Symport, periplasmatic
   H+ [periplasm] + L-lactate [periplasm] <-> H+ [cytosol] + L-lactate [cytosol]

169. L-cysteate(1-) diffusion extracellular to periplasm
   L-cysteate(1-) [extracellular space] <-> L-cysteate(1-) [periplasm]

170. L-cysteate transport via ABC system, periplasmatic
   L-cysteate(1-) [periplasm] + ATP [cytosol] + H2O [cytosol] -> L-cysteate(1-) [cytosol] + ADP [cytosol] + H+ [cytosol] + phosphate [cytosol]

171. L-leucine diffusion extracellular to periplasm
   L-leucine [extracellular space] <-> L-leucine [periplasm]

172. L-leucine reversible transport via proton symport, periplasmatic
   H+ [periplasm] + L-leucine [periplasm] <-> H+ [cytosol] + L-leucine [cytosol]

173. L-lysine diffusion extracellular to periplasm
   L-lysine [extracellular space] <-> L-lysine [periplasm]

174. L-lysine transport via ABC system, periplasmatic, EC 3.6.3.21
   ATP [cytosol] + H2O [cytosol] + L-lysine [periplasm] -> ADP [cytosol] + H+ [cytosol] + L-lysine [cytosol] + phosphate [cytosol]

175. L-lysine reversible transport via proton symport, periplasmatic
   H+ [periplasm] + L-lysine [periplasm] <-> H+ [cytosol] + L-lysine [cytosol]

176. L-lysine transport out via proton antiport (cytoplasm to extracellular), periplasmatic
   H+ [periplasm] + L-lysine [cytosol] -> H+ [cytosol] + L-lysine [periplasm]

177. Maltose diffusion extracellular to periplasm
   Maltose [extracellular space] <-> Maltose [periplasm]

178. maltose transport via PEP:Pyr PTS, periplasmatic
   Maltose [periplasm] + Phosphoenolpyruvate [cytosol] -> Maltose 6-phosphate [cytosol] + Pyruvate [cytosol]

179. (S)-malate(2-) diffusion extracellular to periplasm
   L-malate [extracellular space] <-> L-malate [periplasm]

180. Malate transport via proton symport (2 H), periplasmatic
   2 H+ [periplasm] + L-malate [periplasm] -> 2 H+ [cytosol] + L-malate [cytosol]

181. L-malate reversible transport via proton symport, periplasmatic
   H+ [periplasm] + L-malate [periplasm] <-> H+ [cytosol] + L-malate [cytosol]

182. D-Mannose diffusion extracellular to periplasm
   D-Mannose [extracellular space] <-> D-Mannose [periplasm]

183. D-mannose transport via PEP:Pyr PTS, periplasmatic
   D-Mannose [periplasm] + Phosphoenolpyruvate [cytosol] -> D-Mannose 6-phosphate [cytosol] + Pyruvate [cytosol]

184. L-methionyl-L-alanine diffusion extracellular to periplasm
   L-methionyl-L-alanine [extracellular space] <-> L-methionyl-L-alanine [periplasm]

185. L-methionyl-L-alanine transport via ABC system, periplasmatic
   ATP [cytosol] + H2O [cytosol] + L-methionyl-L-alanine [periplasm] -> ADP [cytosol] + H+ [cytosol] + L-methionyl-L-alanine [cytosol] + phosphate [cytosol]

186. L-methionine-R-sulfoxide diffusion extracellular to periplasm
   L-methionine-R-sulfoxide [extracellular space] <-> L-methionine-R-sulfoxide [periplasm]

187. L-methionine R-oxide transport via ABC system, periplasmatic
   ATP [cytosol] + H2O [cytosol] + L-methionine-R-sulfoxide [periplasm] -> ADP [cytosol] + H+ [cytosol] + L-methionine-R-sulfoxide [cytosol] + phosphate [cytosol]

188. L-Methionine Sulfoxide diffusion extracellular to periplasm
   L-Methionine Sulfoxide [extracellular space] <-> L-Methionine Sulfoxide [periplasm]

189. L-methionine S-oxide transport via ABC system, periplasmatic
   ATP [cytosol] + H2O [cytosol] + L-Methionine Sulfoxide [periplasm] -> ADP [cytosol] + H+ [cytosol] + L-Methionine Sulfoxide [cytosol] + phosphate [cytosol]

190. D-Methionine diffusion extracellular to periplasm
   D-Methionine [extracellular space] <-> D-Methionine [periplasm]

191. D-methionine transport via ABC system, periplasmatic
   ATP [cytosol] + H2O [cytosol] + D-Methionine [periplasm] -> ADP [cytosol] + H+ [cytosol] + D-Methionine [cytosol] + phosphate [cytosol]

192. L-methionine diffusion extracellular to periplasm
   L-methionine [extracellular space] <-> L-methionine [periplasm]

193. L-methionine transport via ABC system, periplasmatic
   ATP [cytosol] + H2O [cytosol] + L-methionine [periplasm] -> ADP [cytosol] + H+ [cytosol] + L-methionine [cytosol] + phosphate [cytosol]

194. magnesium diffusion extracellular to periplasm
   magnesium [extracellular space] <-> magnesium [periplasm]

195. magnesium transport via ABC system, periplasmatic
   ATP [cytosol] + H2O [cytosol] + magnesium [periplasm] -> ADP [cytosol] + H+ [cytosol] + magnesium [cytosol] + phosphate [cytosol]

196. magnesium transport in/out via permease (no H+), periplasmatic
   magnesium [cytosol] <-> magnesium [periplasm]

197. Mn2+ diffusion extracellular to periplasm
   Mn2+ [extracellular space] <-> Mn2+ [periplasm]

198. manganese transport in via proton symport, periplasmatic
   H+ [periplasm] + Mn2+ [periplasm] -> H+ [cytosol] + Mn2+ [cytosol]

199. D-Mannitol diffusion extracellular to periplasm
   D-Mannitol [extracellular space] <-> D-Mannitol [periplasm]

200. mannitol transport via PEP:Pyr PTS, periplasmatic
   D-Mannitol [periplasm] + Phosphoenolpyruvate [cytosol] -> D-Mannitol 1-phosphate [cytosol] + Pyruvate [cytosol]

201. 3-(n-Morpholino)Propanesulfonic Acid diffusion extracellular to periplasm
   3-(n-Morpholino)Propanesulfonic Acid [extracellular space] <-> 3-(n-Morpholino)Propanesulfonic Acid [periplasm]

202. MOPS transport via ABC system, periplasmatic
   ATP [cytosol] + H2O [cytosol] + 3-(n-Morpholino)Propanesulfonic Acid [periplasm] -> ADP [cytosol] + H+ [cytosol] + 3-(n-Morpholino)Propanesulfonic Acid [cytosol] + phosphate [cytosol]

203. Menaquinone 7 diffusion extracellular to periplasm
   Menaquinone 7 [extracellular space] <-> Menaquinone 7 [periplasm]

204. Menaquinone secretion (menaquinone 7), periplasmatic
   Menaquinone 7 [periplasm] -> Menaquinone 7 [cytosol]

205. methanesulfonate diffusion extracellular to periplasm
   methanesulfonate [extracellular space] <-> methanesulfonate [periplasm]

206. methanesulfonate transport via ABC system (periplasm), periplasmatic
   ATP [cytosol] + H2O [cytosol] + methanesulfonate [periplasm] -> ADP [cytosol] + H+ [cytosol] + methanesulfonate [cytosol] + phosphate [cytosol]

207. Sodium diffusion extracellular to periplasm
   Sodium [extracellular space] <-> Sodium [periplasm]

208. Transport of Ammonium ion, periplasmatic
   Ammonium [periplasm] <-> Ammonium [cytosol]

209. Ammonium diffusion extracellular to periplasm
   Ammonium [extracellular space] <-> Ammonium [periplasm]

210. Nitrite diffusion extracellular to periplasm
   Nitrite [extracellular space] <-> Nitrite [periplasm]

211. nitrite transport in via proton symport, reversible, periplasmatic
   H+ [periplasm] + Nitrite [periplasm] <-> H+ [cytosol] + Nitrite [cytosol]

212. Nitrate diffusion extracellular to periplasm
   Nitrate [extracellular space] <-> Nitrate [periplasm]

213. nitrate transport via ABC system, periplasmatic, EC 3.6.3.26
   ATP [cytosol] + H2O [cytosol] + Nitrate [periplasm] -> ADP [cytosol] + H+ [cytosol] + Nitrate [cytosol] + phosphate [cytosol]

214. nitrate transport in via proton symport, periplasmatic
   H+ [periplasm] + Nitrate [periplasm] -> H+ [cytosol] + Nitrate [cytosol]

215. O2 transport in via diffusion, periplasmatic
   O2 [periplasm] -> O2 [cytosol]

216. O2 diffusion extracellular to periplasm
   O2 [extracellular space] <-> O2 [periplasm]

217. octadecanoate (n-C18:0) diffusion extracellular to periplasm
   octadecanoate (n-C18:0) [extracellular space] <-> octadecanoate (n-C18:0) [periplasm]

218. Octadecanoate transport via proton symport, periplasmatic
   H+ [periplasm] + octadecanoate (n-C18:0) [periplasm] -> H+ [cytosol] + octadecanoate (n-C18:0) [cytosol]

219. Oxalate secretion by diffusion, periplasmatic
   oxalate(2-) [cytosol] -> oxalate(2-) [periplasm]

220. oxalate(2-) diffusion extracellular to periplasm
   oxalate(2-) [extracellular space] <-> oxalate(2-) [periplasm]

221. phenylacetate diffusion extracellular to periplasm
   phenylacetate [extracellular space] <-> phenylacetate [periplasm]

222. phenylacetate transport in via proton symporter, periplasmatic
   H+ [periplasm] + phenylacetate [periplasm] <-> H+ [cytosol] + phenylacetate [cytosol]

223. Lead diffusion extracellular to periplasm
   Lead [extracellular space] <-> Lead [periplasm]

224. Lead (Pb+2) ABC transporter, periplasmatic
   ATP [cytosol] + H2O [cytosol] + Lead [cytosol] -> ADP [cytosol] + H+ [cytosol] + Lead [periplasm] + phosphate [cytosol]

225. Protoheme diffusion extracellular to periplasm
   Protoheme [extracellular space] <-> Protoheme [periplasm]

226. Heme transport via ABC system, periplasmatic
   ATP [cytosol] + H2O [cytosol] + Protoheme [periplasm] -> ADP [cytosol] + H+ [cytosol] + Protoheme [cytosol] + phosphate [cytosol]

227. L-phenylalanine diffusion extracellular to periplasm
   L-phenylalanine [extracellular space] <-> L-phenylalanine [periplasm]

228. L-phenylalanine reversible transport via proton symport, periplasmatic
   H+ [periplasm] + L-phenylalanine [periplasm] <-> H+ [cytosol] + L-phenylalanine [cytosol]

229. keto-phenylpyruvate diffusion extracellular to periplasm
   keto-phenylpyruvate [extracellular space] <-> keto-phenylpyruvate [periplasm]

230. Phenylpyruvate transport in via proton symport reversible, periplasmatic
   H+ [periplasm] + keto-phenylpyruvate [periplasm] <-> H+ [cytosol] + keto-phenylpyruvate [cytosol]

231. phosphate transport via ABC system, periplasmatic
   ATP [cytosol] + H2O [cytosol] + phosphate [periplasm] -> ADP [cytosol] + H+ [cytosol] + 2 phosphate [cytosol]

232. PIt6b irreversible, periplasmatic
   H+ [periplasm] + phosphate [periplasm] -> H+ [cytosol] + phosphate [cytosol]

233. PIt7ir, periplasmatic
   3 Sodium [periplasm] + phosphate [periplasm] -> 3 Sodium [cytosol] + phosphate [cytosol]

234. hydrogenphosphate diffusion extracellular to periplasm
   phosphate [extracellular space] <-> phosphate [periplasm]

235. Diphosphate export via proton symport, periplasmatic
   H+ [cytosol] + Diphosphate [cytosol] -> H+ [periplasm] + Diphosphate [periplasm]

236. Diphosphate diffusion extracellular to periplasm
   Diphosphate [extracellular space] <-> Diphosphate [periplasm]

237. L-proline diffusion extracellular to periplasm
   L-proline [extracellular space] <-> L-proline [periplasm]

238. Transport of Proline via Pat4, periplasmatic
   L-proline [periplasm] <-> L-proline [cytosol]

239. L-proline transport via ABC system, periplasmatic
   ATP [cytosol] + H2O [cytosol] + L-proline [periplasm] -> ADP [cytosol] + H+ [cytosol] + phosphate [cytosol] + L-proline [cytosol]

240. L proline transport in via proton symport, periplasmatic
   H+ [periplasm] + L-proline [periplasm] -> H+ [cytosol] + L-proline [cytosol]

241. Na+/Proline-L Symporter, periplasmatic
   Sodium [periplasm] + L-proline [periplasm] -> Sodium [cytosol] + L-proline [cytosol]

242. Riboflavin diffusion extracellular to periplasm
   Riboflavin [extracellular space] <-> Riboflavin [periplasm]

243. riboflavin transport in via proton symport reversible, periplasmatic
   H+ [periplasm] + Riboflavin [periplasm] <-> H+ [cytosol] + Riboflavin [cytosol]

244. Salicin diffusion extracellular to periplasm
   Salicin [extracellular space] <-> Salicin [periplasm]

245. salicin transport via PEP:Pyr PTS, periplasmatic
   Phosphoenolpyruvate [cytosol] + Salicin [periplasm] -> Pyruvate [cytosol] + Salicin 6-phosphate [cytosol]

246. D-glucitol diffusion extracellular to periplasm
   D-glucitol [extracellular space] <-> D-glucitol [periplasm]

247. D sorbitol transport via PEPPyr PTS, periplasmatic
   Phosphoenolpyruvate [cytosol] + D-glucitol [periplasm] -> Pyruvate [cytosol] + D-Sorbitol 6-phosphate [cytosol]

248. D-serine diffusion extracellular to periplasm
   D-serine [extracellular space] <-> D-serine [periplasm]

249. d_Serine transport via proton symport, periplasmatic
   H+ [periplasm] + D-serine [periplasm] <-> H+ [cytosol] + D-serine [cytosol]

250. L-serine diffusion extracellular to periplasm
   L-serine [extracellular space] <-> L-serine [periplasm]

251. L-serine reversible transport via proton symport, periplasmatic
   H+ [periplasm] + L-serine [periplasm] <-> H+ [cytosol] + L-serine [cytosol]

252. sulfate diffusion extracellular to periplasm
   sulfate [extracellular space] <-> sulfate [periplasm]

253. sulfate transport in via proton symport, periplasmatic
   H+ [periplasm] + sulfate [periplasm] <-> H+ [cytosol] + sulfate [cytosol]

254. sulfate transport via ABC system, periplasmatic, EC 3.6.3.25
   ATP [cytosol] + H2O [cytosol] + sulfate [periplasm] -> ADP [cytosol] + H+ [cytosol] + phosphate [cytosol] + sulfate [cytosol]

255. Spermidine diffusion extracellular to periplasm
   Spermidine [extracellular space] <-> Spermidine [periplasm]

256. spermidine transport via ABC system, periplasmatic, EC 3.6.3.31
   ATP [cytosol] + H2O [cytosol] + Spermidine [periplasm] -> ADP [cytosol] + H+ [cytosol] + phosphate [cytosol] + Spermidine [cytosol]

257. Succinate diffusion extracellular to periplasm
   Succinate [extracellular space] <-> Succinate [periplasm]

258. succinate transport via proton symport (2 H), periplasmatic
   2 H+ [periplasm] + Succinate [periplasm] -> 2 H+ [cytosol] + Succinate [cytosol]

259. succinate transport via proton symport, periplasmatic
   H+ [periplasm] + Succinate [periplasm] <-> H+ [cytosol] + Succinate [cytosol]

260. Sucrose diffusion extracellular to periplasm
   Sucrose [extracellular space] <-> Sucrose [periplasm]

261. sucrose transport via PEP:Pyr PTS, periplasmatic
   Phosphoenolpyruvate [cytosol] + Sucrose [periplasm] -> Pyruvate [cytosol] + Sucrose 6-phosphate [cytosol]

262. sulfoacetate diffusion extracellular to periplasm
   sulfoacetate [extracellular space] <-> sulfoacetate [periplasm]

263. sulfoacetate transport via ABC system, periplasmatic
   ATP [cytosol] + H2O [cytosol] + sulfoacetate [periplasm] -> ADP [cytosol] + H+ [cytosol] + phosphate [cytosol] + sulfoacetate [cytosol]

264. Taurine diffusion extracellular to periplasm
   Taurine [extracellular space] <-> Taurine [periplasm]

265. taurine transport via ABC system, periplasmatic, EC 3.6.3.36
   ATP [cytosol] + H2O [cytosol] + Taurine [periplasm] -> ADP [cytosol] + H+ [cytosol] + phosphate [cytosol] + Taurine [cytosol]

266. Thiamin diffusion extracellular to periplasm
   Thiamin [extracellular space] <-> Thiamin [periplasm]

267. Thiamine Transport in via Proton Antiport, periplasmatic
   H+ [cytosol] + Thiamin [periplasm] <-> H+ [periplasm] + Thiamin [cytosol]

268. Trehalose diffusion extracellular to periplasm
   Trehalose [extracellular space] <-> Trehalose [periplasm]

269. trehalose transport via PEP:Pyr PTS, periplasmatic, EC 2.7.1.69
   Phosphoenolpyruvate [cytosol] + Trehalose [periplasm] -> Pyruvate [cytosol] + alpha,alpha-Trehalose 6-phosphate [cytosol]

270. L-tryptophan diffusion extracellular to periplasm
   L-tryptophan [extracellular space] <-> L-tryptophan [periplasm]

271. L-tryptophan reversible transport via proton symport, periplasmatic
   H+ [periplasm] + L-tryptophan [periplasm] <-> H+ [cytosol] + L-tryptophan [cytosol]

272. thiosulfate(2-) diffusion extracellular to periplasm
   thiosulfate(2-) [extracellular space] <-> thiosulfate(2-) [periplasm]

273. thiosulfate transport via ABC system, periplasmatic, EC 3.6.3.25
   ATP [cytosol] + H2O [cytosol] + thiosulfate(2-) [periplasm] -> ADP [cytosol] + H+ [cytosol] + phosphate [cytosol] + thiosulfate(2-) [cytosol]

274. tetradecanoate (n-C14:0) diffusion extracellular to periplasm
   tetradecanoate (n-C14:0) [extracellular space] <-> tetradecanoate (n-C14:0) [periplasm]

275. Tetradecanoate transport via proton symport, periplasmatic
   H+ [periplasm] + tetradecanoate (n-C14:0) [periplasm] -> H+ [cytosol] + tetradecanoate (n-C14:0) [cytosol]

276. L-tyrosine diffusion extracellular to periplasm
   L-tyrosine [extracellular space] <-> L-tyrosine [periplasm]

277. L-tyrosine reversible transport via proton symport, periplasmatic
   H+ [periplasm] + L-tyrosine [periplasm] <-> H+ [cytosol] + L-tyrosine [cytosol]

278. uracil diffusion extracellular to periplasm
   uracil [extracellular space] <-> uracil [periplasm]

279. uracil transport in via proton symport, periplasmatic
   H+ [periplasm] + uracil [periplasm] -> H+ [cytosol] + uracil [cytosol]

280. L-valine diffusion extracellular to periplasm
   L-valine [extracellular space] <-> L-valine [periplasm]

281. L-valine reversible transport via proton symport, periplasmatic
   H+ [periplasm] + L-valine [periplasm] <-> H+ [cytosol] + L-valine [cytosol]

282. Xanthine diffusion extracellular to periplasm
   Xanthine [extracellular space] <-> Xanthine [periplasm]

283. xanthine transport in via proton symport, periplasmatic
   H+ [periplasm] + Xanthine [periplasm] -> H+ [cytosol] + Xanthine [cytosol]